A KEGG organism pathway
Organism: Enterobacter cloacae ECNIH4 (Prokaryotes > Bacteria > Enterobacteria > Enterobacter)
Derived from the reference map by orthology, which does not show that the pathway is active here.

[Genes]
  lacZ (ECNIH4_17445): beta-D-galactosidase [K01190; EC 3.2.1.23]
  ECNIH4_20320: beta-N-acetylhexosaminidase [K12373; EC 3.2.1.52]

The pathway described above: Other glycan degradation - Enterobacter cloacae ECNIH4
KEGG pathway ecln00511
Class: Metabolism > Glycan biosynthesis and metabolism
